Path2Models BMID000000141636: Phenylpropanoid biosynthesis
Organism: Streptococcus pneumoniae (strain CGSP14)
1 reaction and 1 gene.
The model assigns no subsystems; reactions are grouped by the KEGG pathway of their KEGG reaction, so a group may be only a fragment of its pathway. Arrows are two-way because the pipeline did not curate directions.

- H2O + cis-beta-D-glucosyl-2-hydroxycinnamate <=> cis-2-coumarate + D-glucopyranose in the intracellular. beta-D-Glucosyl-2-coumarinate glucohydrolase (EC 3.2.1.21), encoded by SPCG_1987.